Glycine and Serine Metabolism in Dorea longicatena DSM 13814
Subsystem of Dorea longicatena DSM 13814 (cgj-tang/MAMBO_MCMC_run), a genome-scale metabolic model of Dorea longicatena DSM 13814. It holds 5 reactions and 6 genes.
The model file names no subsystems; reactions are grouped by the subsystem or pathway that their identifiers have in BiGG, VMH, KEGG or MetaCyc, so a group may be only a fragment of its pathway.

reaction | equation | compartment | EC | gene rule | PMID
phosphoserine transaminase | 3-phosphonatooxypyruvate(3-) + L-glutamate(1-) → 2-Oxoglutarate + O-Phospho-L-serine | cytosol | 2.6.1.52 | 411462.6.peg.2385 or 411462.6.peg.647 | -
phosphoserine phosphatase (L-serine) | H2O + O-Phospho-L-serine → phosphate + L-serine | cytosol | 3.1.3.3 | - | -
glycine hydroxymethyltransferase, reversible | L-serine + 5,6,7,8-Tetrahydrofolate ⇌ Glycine + H2O + 5,10-Methylenetetrahydrofolate | cytosol | 2.1.2.1 | 411462.6.peg.2633 or 411462.6.peg.914 | -
glycine C-acetyltransferase | Acetyl-CoA + Glycine ⇌ L-2-amino-3-oxobutanoic acid + CoA | cytosol | 2.3.1.29 | 411462.6.peg.294 | -
L-threonine dehydrogenase | NAD+ + L-threonine → L-2-amino-3-oxobutanoic acid + H+ + NADH | cytosol | 1.1.1.103 | 411462.6.peg.295 | -